A KEGG organism pathway
Organism: Gordonia amicalis (Prokaryotes > Bacteria > Actinomycetota > Gordonia) (part 7 of 9)
Projected from a reference pathway through KEGG orthologs, so not all of it need apply to this organism.

[Further reactions]
Acetaldehyde <=> Acetate. Acetaldehyde + NAD+ + H2O <=> Acetate + NADH + H+ (R00710, EC 1.2.1.3). Catalysed by aldehyde dehydrogenase (NAD+): IHQ52_00385, IHQ52_00735, IHQ52_07100, IHQ52_07810, IHQ52_10780, IHQ52_14935, IHQ52_22340.
Acetyl phosphate <=> Acetate. Acetyl phosphate + H2O <=> Acetate + Orthophosphate (R00317, EC 3.6.1.7). Catalysed by acylphosphatase: IHQ52_17560.
Pyruvate <=> Acetyl-CoA. Pyruvate + CoA + NAD+ <=> Acetyl-CoA + CO2 + NADH + H+ (R00209, EC 1.2.1.104). Catalysed by pyruvate dehydrogenase E1 component subunit alpha: pdhA (IHQ52_14415); pyruvate dehydrogenase E1 component subunit beta: IHQ52_14420; pyruvate dehydrogenase E1 component: IHQ52_07380, aceE (IHQ52_18835); dihydrolipoyl dehydrogenase: lpdA; pyruvate dehydrogenase E2 component (dihydrolipoyllysine-residue acetyltransferase): IHQ52_14425, sucB (IHQ52_18655).
Pyruvate <=> (S)-Lactate. (S)-Lactate + NAD+ <=> Pyruvate + NADH + H+ (R00703, EC 1.1.1.27). Catalysed by L-lactate dehydrogenase: IHQ52_08325.
Pyruvate <=> L-Cysteine. L-Cysteine + H2O <=> Hydrogen sulfide + Pyruvate + Ammonia (R00782, EC 4.4.1.13). Catalysed by cysteine-S-conjugate beta-lyase: IHQ52_04555.
L-Cystine <=> Thiocysteine. L-Cystine + H2O <=> Pyruvate + Ammonia + Thiocysteine (R02408, EC 4.4.1.13). Catalysed by cysteine-S-conjugate beta-lyase: IHQ52_04555.
D-Alanine <=> D-Alanyl-D-alanine. ATP + 2 D-Alanine <=> ADP + Orthophosphate + D-Alanyl-D-alanine (R01150, EC 6.3.2.4). Catalysed by D-alanine-D-alanine ligase: IHQ52_02730.
Pyruvate <=> Mercaptopyruvate. Mercaptopyruvate + Thioredoxin <=> Hydrogen sulfide + Pyruvate + Thioredoxin disulfide (R03105, EC 2.8.1.2). Catalysed by thiosulfate/3-mercaptopyruvate sulfurtransferase: IHQ52_00400, IHQ52_00965, IHQ52_11895, IHQ52_13975, IHQ52_16575, IHQ52_22715.
Pyruvate <=> Acetate. Pyruvate + Ubiquinone + H2O <=> Acetate + Ubiquinol + CO2 (R03145, EC 1.2.5.1). Catalysed by pyruvate dehydrogenase (quinone): poxB (IHQ52_13495), IHQ52_14530.
L-Cysteine + [Enzyme]-cysteine <=> [Enzyme]-S-sulfanylcysteine. [Enzyme]-cysteine + L-Cysteine <=> [Enzyme]-S-sulfanylcysteine + L-Alanine (R07460, EC 2.8.1.7). Catalysed by cysteine desulfurase: IHQ52_19725.
3-Sulfino-L-alanine <=> Hypotaurine. 3-Sulfino-L-alanine <=> Hypotaurine + CO2 (R02466, EC 4.1.1.15). Catalysed by glutamate decarboxylase: IHQ52_02710.
Taurine <=> L-Cysteate. L-Cysteate <=> Taurine + CO2 (R01682, EC 4.1.1.15). Catalysed by glutamate decarboxylase: IHQ52_02710.
Phosphoenolpyruvate <=> Pyruvate. Nucleoside triphosphate + Pyruvate <=> NDP + Phosphoenolpyruvate (R02320, EC 2.7.1.40). Catalysed by pyruvate kinase: pyk, IHQ52_19095.
Phosphoenolpyruvate <=> Enolpyruvoyl-2-diphospho-5'-guanosine. Phosphoenolpyruvate + GTP <=> Enolpyruvoyl-2-diphospho-5'-guanosine + Diphosphate (R12646, EC 2.7.7.105). Catalysed by 2-phospho-L-lactate/phosphoenolpyruvate guanylyltransferase: cofC.
Enolpyruvoyl-2-diphospho-5'-guanosine <=> Dehydro coenzyme F420-0. Enolpyruvoyl-2-diphospho-5'-guanosine + 7,8-Didemethyl-8-hydroxy-5-deazariboflavin <=> GMP + Dehydro coenzyme F420-0 (R12648, EC 2.7.8.28). Catalysed by LPPG:FO 2-phospho-L-lactate transferase: cofD.
Dehydro coenzyme F420-0 <=> Coenzyme F420-0. Coenzyme F420-0 + FMN <=> Dehydro coenzyme F420-0 + Reduced FMN (R12720, EC 1.3.8.17). Catalysed by dehydro coenzyme F420 reductase / coenzyme F420-0:L-glutamate ligase / coenzyme F420-1:gamma-L-glutamate ligase: IHQ52_19980.
Oxaloacetate <=> L-Aspartate. L-Aspartate + H2O + Oxygen <=> Oxaloacetate + Ammonia + Hydrogen peroxide (R00357, EC 1.4.3.16). Catalysed by L-aspartate oxidase: nadB.
2-Oxoglutarate <=> Succinyl-CoA. 2-Oxoglutarate + CoA + NAD+ <=> Succinyl-CoA + CO2 + NADH + H+ (R08549, EC 1.2.1.105). Catalysed by dihydrolipoyl dehydrogenase: lpdA; multifunctional 2-oxoglutarate metabolism enzyme: IHQ52_12140.
D-Glutamate <=> D-Glutamine. D-Glutamine + H2O <=> D-Glutamate + Ammonia (R01579, EC 3.5.1.2). Catalysed by glutaminase: glsA; phosphoribosylformylglycinamidine synthase subunit PurQ / glutaminase: purQ.
(3S)-Citramalyl-CoA <=> Itaconyl-CoA. (3S)-Citramalyl-CoA <=> Itaconyl-CoA + H2O (R02491, EC 4.2.1.56). Catalysed by itaconyl-CoA hydratase: IHQ52_03920.
(3S)-Citramalyl-CoA <=> (S)-2-Methylmalate. Succinyl-CoA + (S)-2-Methylmalate <=> Succinate + (3S)-Citramalyl-CoA (R03154, EC 2.8.3.22). Catalysed by itaconate CoA-transferase: IHQ52_05035.
Lanosterol <=> 4,4-Dimethyl-5alpha-cholesta-8,14,24-trien-3beta-ol. Lanosterol + 6 Reduced ferredoxin + 6 H+ + 3 Oxygen <=> 4,4-Dimethyl-5alpha-cholesta-8,14,24-trien-3beta-ol + Formate + 6 Oxidized ferredoxin + 4 H2O (R12323, EC 1.14.15.36). Catalysed by sterol 14alpha-demethylase: IHQ52_22320.
2-Methylpropanoyl-CoA <=> 2-Methylprop-2-enoyl-CoA. 2-Methylpropanoyl-CoA + Acceptor <=> 2-Methylprop-2-enoyl-CoA + Reduced acceptor (R02661, EC 1.3.8.5, 1.3.8.7). Catalysed by acyl-CoA dehydrogenase: IHQ52_04385, IHQ52_05135, IHQ52_05485, IHQ52_06745, IHQ52_09125, IHQ52_09650, IHQ52_11160, IHQ52_20760, IHQ52_22260; short-chain 2-methylacyl-CoA dehydrogenase: IHQ52_09705.
2-Methylprop-2-enoyl-CoA <=> (S)-3-Hydroxyisobutyryl-CoA. 2-Methylprop-2-enoyl-CoA + H2O <=> (S)-3-Hydroxyisobutyryl-CoA (R04224, EC 4.2.1.17). Catalysed by enoyl-CoA hydratase: IHQ52_00480, IHQ52_06755, IHQ52_19820; 3-hydroxyacyl-CoA dehydrogenase / enoyl-CoA hydratase / 3-hydroxybutyryl-CoA epimerase: IHQ52_01820.
(S)-3-Hydroxyisobutyrate <=> (S)-Methylmalonate semialdehyde. (S)-3-Hydroxyisobutyrate + NAD+ <=> (S)-Methylmalonate semialdehyde + NADH + H+ (R05066, EC 1.1.1.31). Catalysed by 3-hydroxyisobutyrate dehydrogenase: mmsB (IHQ52_22585).
(S)-Methylmalonate semialdehyde <=> Propanoyl-CoA. (S)-Methylmalonate semialdehyde + CoA + NAD+ <=> Propanoyl-CoA + CO2 + NADH + H+ (R00935, EC 1.2.1.27). Catalysed by malonate-semialdehyde dehydrogenase (acetylating) / methylmalonate-semialdehyde dehydrogenase: IHQ52_22595.
(S)-Methylmalonate semialdehyde <=> Methylmalonate. (S)-Methylmalonate semialdehyde + NAD+ + H2O <=> Methylmalonate + NADH + H+ (R03869, EC 1.2.1.3). Catalysed by aldehyde dehydrogenase (NAD+): IHQ52_00385, IHQ52_00735, IHQ52_07100, IHQ52_07810, IHQ52_10780, IHQ52_14935, IHQ52_22340.
2-Phenylacetamide <=> Phenylacetic acid. 2-Phenylacetamide + H2O <=> Phenylacetic acid + Ammonia (R02540, EC 3.5.1.4). Catalysed by amidase: IHQ52_05215, IHQ52_05900.
Phenylacetic acid <=> Phenylacetaldehyde. Phenylacetaldehyde + NAD+ + H2O <=> Phenylacetic acid + NADH + H+ (R02536, EC 1.2.1.39). Catalysed by phenylacetaldehyde dehydrogenase: IHQ52_22235.
L-Phenylalanine <=> 2-Phenylacetamide. L-Phenylalanine + Oxygen <=> 2-Phenylacetamide + CO2 (R00698, EC 1.11.1.21). Catalysed by catalase-peroxidase: katG (IHQ52_00110), katG (IHQ52_13855).
L-Phenylalanine <=> L-Tyrosine. Tetrahydrobiopterin + L-Phenylalanine + Oxygen <=> Dihydrobiopterin + L-Tyrosine + H2O (R01795, EC 1.14.16.1). Catalysed by phenylalanine-4-hydroxylase: IHQ52_12965.
4-Hydroxyphenylacetaldehyde <=> 4-Hydroxyphenylacetate. 4-Hydroxyphenylacetaldehyde + NAD+ + H2O <=> 4-Hydroxyphenylacetate + NADH + H+ (R02695, EC 1.2.1.39). Catalysed by phenylacetaldehyde dehydrogenase: IHQ52_22235.
4-Hydroxyphenylacetate <=> 3,4-Dihydroxyphenylacetate. 4-Hydroxyphenylacetate + Oxygen + NADH + H+ <=> 3,4-Dihydroxyphenylacetate + NAD+ + H2O (R02698, EC 1.14.14.9). Catalysed by 4-hydroxyphenylacetate 3-monooxygenase: IHQ52_10425.
Mandelonitrile <=> Prunasin. Prunasin + H2O <=> Mandelonitrile + D-Glucose (R02558, EC 3.2.1.21). Catalysed by beta-glucosidase: IHQ52_10010.
Prunasin <=> Amygdalin. Prunasin + D-Glucose <=> Amygdalin + H2O (R02985, EC 3.2.1.21). Catalysed by beta-glucosidase: IHQ52_10010.
Quercetin <=> Isoquercitrin. Isoquercitrin + H2O <=> Quercetin + beta-D-Glucose (R13065, EC 3.2.1.21). Catalysed by beta-glucosidase: IHQ52_10010.
4-Coumaryl alcohol <=> p-Hydroxyphenyl lignin (R04007, EC 1.11.1.21). Catalysed by catalase-peroxidase: katG.
Coniferyl alcohol <=> Guaiacyl lignin (R02596, EC 1.11.1.21). Catalysed by catalase-peroxidase: katG.
Sinapyl alcohol <=> Syringyl lignin (R03919, EC 1.11.1.21). Catalysed by catalase-peroxidase: katG.
Itaconate <=> Itaconyl-CoA. ATP + Itaconate + CoA <=> ADP + Orthophosphate + Itaconyl-CoA (R02404, EC 6.2.1.5). Catalysed by succinyl-CoA synthetase alpha subunit: sucD; succinyl-CoA synthetase beta subunit: sucC.
Itaconate <=> Itaconyl-CoA. Succinyl-CoA + Itaconate <=> Succinate + Itaconyl-CoA (R02407, EC 2.8.3.-). Catalysed by itaconate CoA-transferase: IHQ52_05035.
D-Fructose 6-phosphate <=> D-Fructose 1,6-bisphosphate. Diphosphate + D-Fructose 6-phosphate <=> Orthophosphate + D-Fructose 1,6-bisphosphate (R00764, EC 2.7.1.90). Catalysed by ATP-dependent phosphofructokinase / diphosphate-dependent phosphofructokinase: IHQ52_19660.
GTP <=> GMP. GTP + H2O <=> GMP + Diphosphate (R00426, EC 3.6.1.9). Catalysed by nucleoside triphosphate diphosphatase: IHQ52_10575.
GTP <=> Guanosine 3'-diphosphate 5'-triphosphate. ATP + GTP <=> AMP + Guanosine 3'-diphosphate 5'-triphosphate (R00429, EC 2.7.6.5). Catalysed by GTP diphosphokinase / guanosine-3',5'-bis(diphosphate) 3'-diphosphatase: IHQ52_16300.
Guanosine 3'-diphosphate 5'-triphosphate <=> Guanosine 3',5'-bis(diphosphate). Guanosine 3'-diphosphate 5'-triphosphate + H2O <=> Guanosine 3',5'-bis(diphosphate) + Orthophosphate (R03409, EC 3.6.1.11, 3.6.1.40). Catalysed by exopolyphosphatase / guanosine-5'-triphosphate,3'-diphosphate pyrophosphatase: IHQ52_07330, IHQ52_10625.
Guanosine 3',5'-bis(diphosphate) <=> GDP. Guanosine 3',5'-bis(diphosphate) + H2O <=> GDP + Diphosphate (R00336, EC 3.1.7.2). Catalysed by GTP diphosphokinase / guanosine-3',5'-bis(diphosphate) 3'-diphosphatase: IHQ52_16300.
GDP <=> GTP. GTP + Pyruvate <=> GDP + Phosphoenolpyruvate (R00430, EC 2.7.1.40). Catalysed by pyruvate kinase: pyk, IHQ52_19095.
GTP <=> 3',5'-Cyclic GMP. GTP <=> 3',5'-Cyclic GMP + Diphosphate (R00434, EC 4.6.1.1). Catalysed by adenylate cyclase: IHQ52_01835, IHQ52_02120, IHQ52_08840.
Guanosine <=> Guanine. Guanosine + H2O <=> Guanine + D-Ribose (R01677, EC 3.2.2.1). Catalysed by purine nucleosidase: IHQ52_15700.
Guanine <=> GMP. GMP + Diphosphate <=> Guanine + 5-Phospho-alpha-D-ribose 1-diphosphate (R01229, EC 2.4.2.8). Catalysed by hypoxanthine phosphoribosyltransferase: hpt (IHQ52_23160).
Xanthosine <=> Xanthine. Xanthosine + H2O <=> Xanthine + D-Ribose (R02143, EC 3.2.2.1). Catalysed by purine nucleosidase: IHQ52_15700.
Xanthine <=> Xanthosine 5'-phosphate. Xanthosine 5'-phosphate + Diphosphate <=> Xanthine + 5-Phospho-alpha-D-ribose 1-diphosphate (R02142, EC 2.4.2.8). Catalysed by hypoxanthine phosphoribosyltransferase: hpt.
Xanthosine 5'-phosphate <=> Xanthosine. Xanthosine 5'-phosphate + H2O <=> Xanthosine + Orthophosphate (R02719, EC 3.1.3.5). Catalysed by 5'/3'-nucleotidase: IHQ52_00715.
Xanthosine <=> Xanthine. Xanthosine + Orthophosphate <=> Xanthine + alpha-D-Ribose 1-phosphate (R02297, EC 2.4.2.1). Catalysed by purine-nucleoside phosphorylase: IHQ52_11640.
dGTP <=> dGMP. dGTP + H2O <=> dGMP + Diphosphate (R01855, EC 3.6.1.-). Catalysed by XTP/dITP diphosphohydrolase: rdgB (IHQ52_12505).
dGTP <=> Deoxyguanosine. dGTP + H2O <=> Deoxyguanosine + Triphosphate (R01856, EC 3.1.5.1). Catalysed by dGTPase: IHQ52_19050.
Deoxyguanosine <=> dGMP. dGMP + H2O <=> Deoxyguanosine + Orthophosphate (R01968, EC 3.1.3.5). Catalysed by 5'/3'-nucleotidase: IHQ52_00715.
Deoxyguanosine <=> Guanine. Deoxyguanosine + Orthophosphate <=> Guanine + 2-Deoxy-D-ribose 1-phosphate (R01969, EC 2.4.2.1). Catalysed by purine-nucleoside phosphorylase: IHQ52_11640.
Dihydrofolate <=> Folate. Dihydrofolate + NAD+ <=> Folate + NADH + H+ (R02235, EC 1.5.1.3). Catalysed by dihydrofolate reductase: IHQ52_17010.
Folate <=> Tetrahydrofolate. Tetrahydrofolate + 2 NAD+ <=> Folate + 2 NADH + 2 H+ (R00937, EC 1.5.1.3). Catalysed by dihydrofolate reductase: IHQ52_17010.
Tetrahydrofolate <=> 10-Formyltetrahydrofolate. 10-Formyltetrahydrofolate + H2O <=> Formate + Tetrahydrofolate (R00944, EC 3.5.1.10). Catalysed by formyltetrahydrofolate deformylase: purU (IHQ52_06270).
Folinic acid <=> 5,10-Methenyltetrahydrofolate. ATP + Folinic acid + H+ <=> ADP + Orthophosphate + 5,10-Methenyltetrahydrofolate (R02301, EC 6.3.3.2). Catalysed by 5-formyltetrahydrofolate cyclo-ligase: IHQ52_09950.
Tetrahydrofolate <=> 10-Formyltetrahydrofolate. L-Methionyl-tRNA + 10-Formyltetrahydrofolate <=> Tetrahydrofolate + N-Formylmethionyl-tRNA (R03940, EC 2.1.2.9). Catalysed by methionyl-tRNA formyltransferase: fmt (IHQ52_16100).
Tetrahydrofolate <=> 5,10-Methenyltetrahydrofolate. 5'-Phosphoribosylglycinamide + 5,10-Methenyltetrahydrofolate + H2O <=> 5'-Phosphoribosyl-N-formylglycinamide + Tetrahydrofolate (R04326, EC 2.1.2.2). Catalysed by phosphoribosylglycinamide formyltransferase 1: purN.
Folate <=> Tetrahydrofolate. Tetrahydrofolate + 2 NADP+ <=> Folate + 2 NADPH + 2 H+ (R00940, EC 1.5.1.3). Catalysed by dihydrofolate reductase: IHQ52_17010.
Dihydrofolate <=> Folate. Dihydrofolate + NADP+ <=> Folate + NADPH + H+ (R02236, EC 1.5.1.3). Catalysed by dihydrofolate reductase: IHQ52_17010.
L-Methionine <=> Methanethiol. O-Acetyl-L-homoserine + Methanethiol <=> L-Methionine + Acetate (R00651, EC 2.5.1.49). Catalysed by O-acetylhomoserine (thiol)-lyase: IHQ52_11455.
Thiosulfate <=> Sulfite. Thiosulfate + Cyanide ion <=> Sulfite + Thiocyanate (R01931, EC 2.8.1.1). Catalysed by thiosulfate/3-mercaptopyruvate sulfurtransferase: IHQ52_00400, IHQ52_00965, IHQ52_11895, IHQ52_13975, IHQ52_16575, IHQ52_22715.
Adenylyl sulfate <=> P1,P4-Bis(5'-adenosyl)tetraphosphate. Adenylyl sulfate + ATP <=> Sulfate + P1,P4-Bis(5'-adenosyl)tetraphosphate (R01618, EC 2.7.7.53). Catalysed by ATP adenylyltransferase: IHQ52_16400.
AMP <=> Adenosine. ATP + Adenosine <=> ADP + AMP (R00185, EC 2.7.1.20). Catalysed by adenosine kinase: IHQ52_18610.
Adenosine <=> Adenine. Adenosine + H2O <=> Adenine + D-Ribose (R01245, EC 3.2.2.1). Catalysed by purine nucleosidase: IHQ52_15700.
Adenosine <=> Adenine. Adenosine + Orthophosphate <=> Adenine + alpha-D-Ribose 1-phosphate (R01561, EC 2.4.2.1). Catalysed by purine-nucleoside phosphorylase: IHQ52_11640; purine-nucleoside/S-methyl-5'-thioadenosine phosphorylase / adenosine deaminase: pgeF.
AMP <=> Adenine. AMP + Diphosphate <=> Adenine + 5-Phospho-alpha-D-ribose 1-diphosphate (R00190, EC 2.4.2.7). Catalysed by adenine phosphoribosyltransferase: IHQ52_16305.
P1,P4-Bis(5'-adenosyl)tetraphosphate <=> ADP. ADP + ATP <=> Orthophosphate + P1,P4-Bis(5'-adenosyl)tetraphosphate (R00126, EC 2.7.7.53). Catalysed by ATP adenylyltransferase: IHQ52_16400.
ATP <=> AMP. ATP + H2O <=> AMP + Diphosphate (R00087, EC 3.6.1.9). Catalysed by nucleoside triphosphate diphosphatase: IHQ52_10575.
ATP <=> 3',5'-Cyclic AMP. ATP <=> 3',5'-Cyclic AMP + Diphosphate (R00089, EC 4.6.1.1). Catalysed by adenylate cyclase: IHQ52_01835, IHQ52_02120, IHQ52_08840.
3',5'-Cyclic AMP <=> AMP. 3',5'-Cyclic AMP + H2O <=> AMP (R00191, EC 3.1.4.53). Catalysed by 3',5'-cyclic-AMP phosphodiesterase: IHQ52_05365, IHQ52_08355.
dATP <=> dADP. dATP + Pyruvate <=> dADP + Phosphoenolpyruvate (R01138, EC 2.7.1.40). Catalysed by pyruvate kinase: pyk, IHQ52_19095.
dADP <=> dAMP. ATP + dAMP <=> ADP + dADP (R01547, EC 2.7.4.3). Catalysed by adenylate kinase: IHQ52_21565.
dAMP <=> Deoxyadenosine. dAMP + H2O <=> Deoxyadenosine + Orthophosphate (R02088, EC 3.1.3.5). Catalysed by 5'/3'-nucleotidase: IHQ52_00715.
Deoxyadenosine <=> Deoxyinosine. Deoxyadenosine + H2O <=> Deoxyinosine + Ammonia (R02556, EC 3.5.4.4). Catalysed by adenosine deaminase: IHQ52_11610.
Deoxyadenosine <=> Adenine. Deoxyadenosine + Orthophosphate <=> Adenine + 2-Deoxy-D-ribose 1-phosphate (R02557, EC 2.4.2.1). Catalysed by purine-nucleoside phosphorylase: IHQ52_11640.
Dimethyl sulfone <=> Methanesulfonic acid. Dimethyl sulfone + 2 Reduced FMN + 2 Oxygen <=> Methanesulfonic acid + Formaldehyde + 2 FMN + 2 H2O (R10203, EC 1.14.14.35). Catalysed by dimethylsulfone monooxygenase: sfnG (IHQ52_10665).
Methanesulfonic acid <=> Sulfite. Methanesulfonic acid + Reduced FMN + Oxygen <=> FMN + Sulfite + H2O + Formaldehyde (R10206, EC 1.14.14.34, 1.14.14.5). Catalysed by FMN reductase: IHQ52_00140, IHQ52_04970, IHQ52_21825; alkanesulfonate monooxygenase: IHQ52_10660, IHQ52_20470.
Cob(I)yrinate a,c diamide <=> Adenosyl cobyrinate a,c diamide. Cob(I)yrinate a,c diamide + ATP <=> Adenosyl cobyrinate a,c diamide + Triphosphate (R05220, EC 2.5.1.17). Catalysed by cob(I)alamin adenosyltransferase: IHQ52_12320; cob(I)alamin adenosyltransferase: cobO.
1-(5'-Phosphoribosyl)-5-amino-4-imidazolecarboxamide <=> 5-Amino-4-imidazolecarboxyamide. 1-(5'-Phosphoribosyl)-5-amino-4-imidazolecarboxamide + Diphosphate <=> 5-Amino-4-imidazolecarboxyamide + 5-Phospho-alpha-D-ribose 1-diphosphate (R04378, EC 2.4.2.7). Catalysed by adenine phosphoribosyltransferase: IHQ52_16305.
Inosine <=> Hypoxanthine. Inosine + H2O <=> Hypoxanthine + D-Ribose (R01770, EC 3.2.2.1). Catalysed by purine nucleosidase: IHQ52_15700.
Hypoxanthine <=> Deoxyinosine. Deoxyinosine + Orthophosphate <=> Hypoxanthine + 2-Deoxy-D-ribose 1-phosphate (R02748, EC 2.4.2.1). Catalysed by purine-nucleoside phosphorylase: IHQ52_11640.
IMP <=> Hypoxanthine. IMP + Diphosphate <=> Hypoxanthine + 5-Phospho-alpha-D-ribose 1-diphosphate (R01132, EC 2.4.2.8). Catalysed by hypoxanthine phosphoribosyltransferase: hpt.
IMP <=> GMP. IMP + Ammonia + NADP+ <=> GMP + NADPH + H+ (R01134, EC 1.7.1.7). Catalysed by GMP reductase: IHQ52_13685.
Dimethylallyl diphosphate <=> tRNA containing 6-isopentenyladenosine. Dimethylallyl diphosphate + tRNA adenine <=> Diphosphate + tRNA containing 6-isopentenyladenosine (R01122, EC 2.5.1.75). Catalysed by tRNA dimethylallyltransferase: miaA (IHQ52_16875).
3-Methyl-2-oxobutanoic acid <=> L-Valine. L-Valine + Pyruvate <=> 3-Methyl-2-oxobutanoic acid + L-Alanine (R01215, EC 2.6.1.66). Catalysed by alanine-synthesizing transaminase: IHQ52_01085.
D-Fructose <=> D-Fructose 6-phosphate. ATP + D-Fructose <=> ADP + D-Fructose 6-phosphate (R00760, EC 2.7.1.4). Catalysed by fructokinase: IHQ52_09255.
D-Fructose 1-phosphate <=> Glycerone phosphate. D-Fructose 1-phosphate <=> Glycerone phosphate + D-Glyceraldehyde (R02568, EC 4.1.2.13). Catalysed by fructose-bisphosphate aldolase, class II: fbaA.
D-Fructose 1-phosphate <=> D-Fructose 1,6-bisphosphate. ATP + D-Fructose 1-phosphate <=> ADP + D-Fructose 1,6-bisphosphate (R13203, EC 2.7.1.56). Catalysed by 1-phosphofructokinase: pfkB (IHQ52_16850).
D-Fructose <=> D-Fructose 1-phosphate. Protein N(pi)-phospho-L-histidine + D-Fructose <=> Protein histidine + D-Fructose 1-phosphate (R03232, EC 2.7.1.202). Catalysed by fructose PTS system EIIBC or EIIC component: IHQ52_16855.
beta-D-Glucose <=> beta-D-Glucose 6-phosphate. ATP + beta-D-Glucose <=> ADP + beta-D-Glucose 6-phosphate (R01600, EC 2.7.1.2). Catalysed by glucokinase: IHQ52_18490.
beta-D-Glucose <=> beta-D-Glucose 6-phosphate. Polyphosphate + beta-D-Glucose <=> Polyphosphate + beta-D-Glucose 6-phosphate (R02187, EC 2.7.1.63). Catalysed by polyphosphate glucokinase: IHQ52_16720.
CTP <=> CMP. CTP + H2O <=> CMP + Diphosphate (R00515, EC 3.6.1.9, 3.6.1.-). Catalysed by nucleoside triphosphate diphosphatase: IHQ52_10575; nucleoside triphosphate pyrophosphatase: IHQ52_11910.
CMP <=> Cytidine. CMP + H2O <=> Cytidine + Orthophosphate (R00511, EC 3.1.3.5). Catalysed by 5'/3'-nucleotidase: IHQ52_00715.
Cytidine <=> Uridine. Cytidine + H2O <=> Uridine + Ammonia (R01878, EC 3.5.4.5). Catalysed by cytidine deaminase: IHQ52_11600.
Uracil <=> Cytosine. Cytosine + H2O <=> Uracil + Ammonia (R00974, EC 3.5.4.1). Catalysed by cytosine/creatinine deaminase: IHQ52_01190; cytosine/creatinine deaminase: IHQ52_20340.
CDP <=> CMP. ATP + CMP <=> ADP + CDP (R00512, EC 2.7.4.25). Catalysed by CMP/dCMP kinase: cmk (IHQ52_13360).
dCTP <=> dUTP. dCTP + H2O <=> dUTP + Ammonia (R02325, EC 3.5.4.13). Catalysed by dCTP deaminase: dcd (IHQ52_01125).
dUDP <=> dUMP. ATP + dUMP <=> ADP + dUDP (R02098, EC 2.7.4.9). Catalysed by dTMP kinase: IHQ52_21380.
L-Serine <=> L-Cysteine. L-Serine + Hydrogen sulfide <=> L-Cysteine + H2O (R00891, EC 4.2.1.22). Catalysed by cystathionine beta-synthase: IHQ52_10855.
L-Serine <=> 5,10-Methylenetetrahydromethanopterin. L-Serine + 5,6,7,8-Tetrahydromethanopterin <=> 5,10-Methylenetetrahydromethanopterin + Glycine + H2O (R09099, EC 2.1.2.1). Catalysed by glycine hydroxymethyltransferase: IHQ52_11025, IHQ52_12260.
Chitobiose <=> N-Acetyl-D-glucosamine. Chitobiose + H2O <=> 2 N-Acetyl-D-glucosamine (R00022, EC 3.2.1.52). Catalysed by beta-N-acetylhexosaminidase: IHQ52_01575.
Uroporphyrinogen I <=> Coproporphyrinogen I. Uroporphyrinogen I <=> Coproporphyrinogen I + 4 CO2 (R04972, EC 4.1.1.37). Catalysed by uroporphyrinogen decarboxylase: hemE.
Protoporphyrin <=> Magnesium protoporphyrin. ATP + Protoporphyrin + Magnesium cation + H2O <=> ADP + Orthophosphate + Magnesium protoporphyrin + 2 H+ (R03877, EC 6.6.1.1). Catalysed by magnesium chelatase subunit D: IHQ52_17220; magnesium chelatase subunit I: IHQ52_09775.
Heme <=> Heme O. Heme + H2O + trans,trans-Farnesyl diphosphate <=> Heme O + Diphosphate (R07411, EC 2.5.1.141). Catalysed by heme o synthase: IHQ52_15945.
Heme O <=> Heme A. Heme O + H2O + 2 Acceptor <=> Heme A + 2 Reduced acceptor (R07412, EC 1.17.99.9). Catalysed by heme a synthase: IHQ52_15930.
Heme <=> Biliverdin. Heme + 6 Reduced ferredoxin + 3 Oxygen + 6 H+ <=> Biliverdin + Fe2+ + CO + 6 Oxidized ferredoxin + 3 H2O (R11579, EC 1.14.15.20). Catalysed by heme oxygenase (biliverdin-producing, ferredoxin): IHQ52_18695.
Hydroxyproline <=> L-1-Pyrroline-3-hydroxy-5-carboxylate. Hydroxyproline + NAD+ <=> L-1-Pyrroline-3-hydroxy-5-carboxylate + NADH + H+ (R03291, EC 1.5.1.2). Catalysed by pyrroline-5-carboxylate reductase: proC.
Hydroxyproline <=> L-1-Pyrroline-3-hydroxy-5-carboxylate. Hydroxyproline + NADP+ <=> L-1-Pyrroline-3-hydroxy-5-carboxylate + NADPH + H+ (R03293, EC 1.5.1.2). Catalysed by pyrroline-5-carboxylate reductase: proC.
alpha-D-Ribose 1-phosphate <=> D-Ribose 5-phosphate (R01057, EC 5.4.2.2). Catalysed by phosphoglucomutase: pgm.
UMP <=> UTP. UTP + H2O <=> UMP + Diphosphate (R00662, EC 3.6.1.9, 3.6.1.-). Catalysed by nucleoside triphosphate diphosphatase: IHQ52_10575; nucleoside triphosphate pyrophosphatase: IHQ52_11910.
UMP <=> Uridine. UMP + H2O <=> Uridine + Orthophosphate (R00963, EC 3.1.3.5). Catalysed by 5'/3'-nucleotidase: IHQ52_00715.
UMP <=> Uracil. UMP + Diphosphate <=> Uracil + 5-Phospho-alpha-D-ribose 1-diphosphate (R00966, EC 2.4.2.9). Catalysed by uracil phosphoribosyltransferase: upp (IHQ52_11630), upp (IHQ52_13840); pyrimidine operon attenuation protein / uracil phosphoribosyltransferase: pyrR (IHQ52_16165).
Thiamin diphosphate <=> Thiamin monophosphate. Thiamin diphosphate + H2O <=> Thiamin monophosphate + Orthophosphate (R00615, EC 3.6.1.-). Catalysed by ribosome biogenesis GTPase / thiamine phosphate phosphatase: rsgA.
Thiamin diphosphate <=> Thiamin triphosphate. Thiamin diphosphate + ADP <=> Thiamin triphosphate + AMP (R11319, EC 2.7.4.3). Catalysed by adenylate kinase: IHQ52_21565.
Inositol 1-phosphate <=> myo-Inositol. Inositol 1-phosphate + H2O <=> myo-Inositol + Orthophosphate (R01185, EC 3.1.3.25). Catalysed by myo-inositol-1(or 4)-monophosphatase: IHQ52_12700, IHQ52_16715.
1-Phosphatidyl-D-myo-inositol <=> Phosphatidyl-myo-inositol monomannoside. GDP-D-mannose + 1-Phosphatidyl-D-myo-inositol <=> GDP + Phosphatidyl-myo-inositol monomannoside (R12038, EC 2.4.1.345). Catalysed by phosphatidyl-myo-inositol alpha-mannosyltransferase: IHQ52_16385.
Triacylated phosphatidyl-myo-inositol monomannoside <=> Triacylated phosphatidyl-myo-inositol dimannoside. GDP-D-mannose + Triacylated phosphatidyl-myo-inositol monomannoside <=> GDP + Triacylated phosphatidyl-myo-inositol dimannoside (R12041, EC 2.4.1.346). Catalysed by phosphatidyl-myo-inositol dimannoside synthase: IHQ52_18525.
Phosphatidyl-myo-inositol monomannoside <=> Phosphatidyl-myo-inositol dimannoside. GDP-D-mannose + Phosphatidyl-myo-inositol monomannoside <=> GDP + Phosphatidyl-myo-inositol dimannoside (R12040, EC 2.4.1.346). Catalysed by phosphatidyl-myo-inositol dimannoside synthase: IHQ52_18525.
2-Polyprenyl-6-methoxy-1,4-benzoquinone <=> 2-Polyprenyl-3-methyl-6-methoxy-1,4-benzoquinone. 2-Polyprenyl-6-methoxy-1,4-benzoquinone + S-Adenosyl-L-methionine <=> 2-Polyprenyl-3-methyl-6-methoxy-1,4-benzoquinone + S-Adenosyl-L-homocysteine (R08774). Catalysed by demethylmenaquinone methyltransferase / 2-methoxy-6-polyprenyl-1,4-benzoquinol methylase: IHQ52_08205.
Links Ubiquinol and Ubiquinone. 2 Ubiquinol + Oxygen + 4 H+ <=> 2 Ubiquinone + 2 H2O + 4 H+ (R11325, EC 7.1.1.7). Catalysed by cytochrome bd ubiquinol oxidase subunit I: IHQ52_07065; cytochrome bd ubiquinol oxidase subunit II: cydB (IHQ52_07070).
meso-2,6-Diaminoheptanedioate <=> UDP-N-acetylmuramoyl-L-alanyl-gamma-D-glutamyl-meso-2,6-diaminopimelate. ATP + UDP-N-acetylmuramoyl-L-alanyl-D-glutamate + meso-2,6-Diaminoheptanedioate <=> ADP + Orthophosphate + UDP-N-acetylmuramoyl-L-alanyl-gamma-D-glutamyl-meso-2,6-diaminopimelate (R02788, EC 6.3.2.13). Catalysed by UDP-N-acetylmuramoyl-L-alanyl-D-glutamate--2,6-diaminopimelate ligase: IHQ52_18395.
UDP-N-acetylmuramoyl-L-alanyl-gamma-D-glutamyl-meso-2,6-diaminopimelate <=> UDP-N-acetylmuramoyl-L-alanyl-D-glutamyl-6-carboxy-L-lysyl-D-alanyl-D-alanine. ATP + UDP-N-acetylmuramoyl-L-alanyl-gamma-D-glutamyl-meso-2,6-diaminopimelate + D-Alanyl-D-alanine <=> ADP + Orthophosphate + UDP-N-acetylmuramoyl-L-alanyl-D-glutamyl-6-carboxy-L-lysyl-D-alanyl-D-alanine (R04617, EC 6.3.2.10). Catalysed by UDP-N-acetylmuramoyl-tripeptide--D-alanyl-D-alanine ligase: IHQ52_02725.
UDP-N-acetylmuramoyl-L-alanyl-D-glutamyl-6-carboxy-L-lysyl-D-alanyl-D-alanine <=> Undecaprenyl-diphospho-N-acetylmuramoyl-L-alanyl-D-glutamyl-meso-2,6-diaminopimeloyl-D-alanyl-D-alanine. UDP-N-acetylmuramoyl-L-alanyl-D-glutamyl-6-carboxy-L-lysyl-D-alanyl-D-alanine + di-trans,poly-cis-Undecaprenyl phosphate <=> UMP + Undecaprenyl-diphospho-N-acetylmuramoyl-L-alanyl-D-glutamyl-meso-2,6-diaminopimeloyl-D-alanyl-D-alanine (R05630, EC 2.7.8.13). Catalysed by phospho-N-acetylmuramoyl-pentapeptide-transferase: mraY (IHQ52_18385).
Undecaprenyl-diphospho-N-acetylmuramoyl-L-alanyl-D-glutamyl-meso-2,6-diaminopimeloyl-D-alanyl-D-alanine <=> Undecaprenyl-diphospho-N-acetylmuramoyl-(N-acetylglucosamine)-L-alanyl-D-glutamyl-meso-2,6-diaminopimeloyl-D-alanyl-D-alanine. Undecaprenyl-diphospho-N-acetylmuramoyl-L-alanyl-D-glutamyl-meso-2,6-diaminopimeloyl-D-alanyl-D-alanine + UDP-N-acetyl-alpha-D-glucosamine <=> Undecaprenyl-diphospho-N-acetylmuramoyl-(N-acetylglucosamine)-L-alanyl-D-glutamyl-meso-2,6-diaminopimeloyl-D-alanyl-D-alanine + UDP (R05032, EC 2.4.1.227). Catalysed by UDP-N-acetylglucosamine--N-acetylmuramyl-(pentapeptide) pyrophosphoryl-undecaprenol N-acetylglucosamine transferase: murG (IHQ52_18370).
UDP-glucose <=> D-Glucose 1-phosphate. UDP-glucose + H2O <=> UMP + D-Glucose 1-phosphate (R00287, EC 3.6.1.9). Catalysed by nucleoside triphosphate diphosphatase: IHQ52_10575.
Sucrose <=> D-Glucose + D-Fructose. Sucrose + H2O <=> D-Fructose + D-Glucose (R00801, EC 3.2.1.20). Catalysed by alpha-glucosidase: IHQ52_17925.
alpha,alpha-Trehalose <=> D-Glucose. alpha,alpha-Trehalose + H2O <=> 2 D-Glucose (R00010, EC 3.2.1.28). Catalysed by alpha,alpha-trehalase: otsB (IHQ52_16415); alpha,alpha-trehalase: IHQ52_19190.
alpha,alpha-Trehalose <=> D-Glucose. alpha,alpha-Trehalose + Orthophosphate <=> D-Glucose + beta-D-Glucose 1-phosphate (R02727, EC 2.4.1.64). Catalysed by alpha,alpha-trehalose phosphorylase: IHQ52_10175.
UDP-glucose <=> alpha,alpha'-Trehalose 6-phosphate. UDP-glucose + alpha-D-Glucose 6-phosphate <=> UDP + alpha,alpha'-Trehalose 6-phosphate (R02737, EC 2.4.1.15). Catalysed by trehalose 6-phosphate synthase: IHQ52_06325.
alpha,alpha'-Trehalose 6-phosphate <=> alpha,alpha-Trehalose. alpha,alpha'-Trehalose 6-phosphate + H2O <=> alpha,alpha-Trehalose + Orthophosphate (R02778, EC 3.1.3.12). Catalysed by trehalose 6-phosphate phosphatase: otsB (IHQ52_06320).

The pathway described above: Metabolic pathways - Gordonia amicalis
KEGG pathway gami01100
